Gut microbiome atlas model msp_1639: genome-scale metabolic model of Desulfovibrio sp. An276 (metagenomic species pangenome msp_1639)
An automatically built model of a metagenomic species pangenome from the Human Gut Microbiome Atlas. It has no gene rules.

The model has 1356 reactions, 1362 metabolites and 0 genes. Metabolites by compartment: cytosol 1225, boundary 132, extracellular 4, extracellularC 1.
The model file names no subsystems; reactions are grouped by the subsystem or pathway that their identifiers have in BiGG, VMH, KEGG or MetaCyc, so a group may be only a fragment of its pathway.

Subsystems (reactions, genes):
- Reactions with no subsystem: 388, 0
- Transport: 145, 0
- Exchange and demand reactions: 122, 0
- Purine metabolism: 48, 0
- Fatty acid biosynthesis: 44, 0
- Porphyrin and chlorophyll metabolism: 28, 0
- Pyrimidine metabolism: 26, 0
- Cysteine and methionine metabolism: 21, 0
- Arginine and proline metabolism: 19, 0
- Phenylalanine, tyrosine and tryptophan biosynthesis: 18, 0
- Aminoacyl-tRNA biosynthesis: 18, 0
- Ubiquinone and other terpenoid-quinone biosynthesis: 17, 0
- Glycolysis / Gluconeogenesis: 16, 0
- Amino sugar and nucleotide sugar metabolism: 16, 0
- Alanine, aspartate and glutamate metabolism: 16, 0
- Glycine, serine and threonine metabolism: 16, 0
- Terpenoid backbone biosynthesis: 16, 0
- Lysine biosynthesis: 15, 0
- Pantothenate and CoA biosynthesis: 14, 0
- Nicotinate and nicotinamide metabolism: 14, 0
- Valine, leucine and isoleucine biosynthesis: 14, 0
- Starch and sucrose metabolism: 12, 0
- Galactose metabolism: 10, 0
- Folate biosynthesis: 10, 0
- One carbon pool by folate: 10, 0
- Riboflavin metabolism: 9, 0
- Pyruvate metabolism: 9, 0
- Citrate cycle (TCA cycle): 9, 0
- Thiamine metabolism: 9, 0
- Glycerolipid metabolism: 9, 0
- Glyoxylate and dicarboxylate metabolism: 8, 0
- Methane metabolism: 8, 0
- Glycerophospholipid metabolism: 8, 0
- Peptidoglycan biosynthesis: 8, 0
- Drug metabolism - other enzymes: 8, 0
- Fructose and mannose metabolism: 7, 0
- Propanoate metabolism: 7, 0
- Tryptophan metabolism: 7, 0
- Histidine metabolism: 7, 0
- Tyrosine metabolism: 7, 0
- Phenylalanine metabolism: 6, 0
- Glutathione metabolism: 6, 0
- Pentose and glucuronate interconversions: 6, 0
- Pentose phosphate pathway: 6, 0
- Butanoate metabolism: 6, 0
- Nitrogen metabolism: 5, 0
- Vitamin B6 metabolism: 5, 0
- Streptomycin biosynthesis: 5, 0
- Steroid hormone biosynthesis: 5, 0
- Taurine and hypotaurine metabolism: 4, 0
- Sulfur metabolism: 4, 0
- Benzoate degradation: 4, 0
- Cyanoamino acid metabolism: 4, 0
- Selenocompound metabolism: 4, 0
- D-Glutamine and D-glutamate metabolism: 3, 0
- Valine, leucine and isoleucine degradation: 3, 0
- Ascorbate and aldarate metabolism: 3, 0
- Lipoic acid metabolism: 3, 0
- Nitrotoluene degradation: 3, 0
- D-Alanine metabolism: 2, 0
- beta-Alanine metabolism: 2, 0
- Carbon fixation in photosynthetic organisms: 2, 0
- Inositol phosphate metabolism: 2, 0
- 4-hydroxyphenylacetate degradation: 2, 0
- L-idonate degradation: 2, 0
- Lysine degradation: 2, 0
- Biotin metabolism: 2, 0
- Lipopolysaccharide biosynthesis: 2, 0
- Caprolactam degradation: 2, 0
- enterobacterial common antigen biosynthesis: 2, 0
- Butirosin and neomycin biosynthesis: 2, 0
- Naphthalene degradation: 2, 0
- adenosylcobalamin biosynthesis II (aerobic): 2, 0
- Chloroalkane and chloroalkene degradation: 2, 0
- (aminomethyl)phosphonate degradation: 1, 0
- pyruvate fermentation to acetate and lactate I: 1, 0
- glucose and glucose-1-phosphate degradation: 1, 0
- superpathway of chorismate metabolism: 1, 0
- S-methyl-5-thio-alpha-D-ribose 1-phosphate degradation II: 1, 0
- beta-alanine biosynthesis II: 1, 0
- Synthesis and degradation of ketone bodies: 1, 0
- succinoglycan biosynthesis: 1, 0
- sedoheptulose bisphosphate bypass: 1, 0
- L-lysine biosynthesis I: 1, 0
- C5-Branched dibasic acid metabolism: 1, 0
- glycocholate metabolism (bacteria): 1, 0
- superpathway of seleno-compound metabolism: 1, 0
- arachidonate metabolites biosynthesis: 1, 0
- D-Arginine and D-ornithine metabolism: 1, 0
- Phenylpropanoid biosynthesis: 1, 0
- Chlorocyclohexane and chlorobenzene degradation: 1, 0
- Styrene degradation: 1, 0
- acetyl-CoA fermentation to butanoate II: 1, 0
- Aminobenzoate degradation: 1, 0
- Biosynthesis of ansamycins: 1, 0
- Bisphenol degradation: 1, 0
- Metabolism of xenobiotics by cytochrome P450: 1, 0
- long-chain fatty acid activation: 1, 0
- Fatty Acid Degradation: 1, 0
- hydrogen oxidation II (aerobic, NAD): 1, 0
- N-Glycan biosynthesis: 1, 0
- Ether lipid metabolism: 1, 0
- Glycosphingolipid biosynthesis - ganglio series: 1, 0
- Penicillin and cephalosporin biosynthesis: 1, 0
- hydrogen oxidation III (anaerobic, NADP): 1, 0
- UREA CYCLE: 1, 0
- vancomycin resistance I: 1, 0
- Biosynthesis of unsaturated fatty acids: 1, 0
- superpathway of cytosolic glycolysis (plants), pyruvate dehydrogenase and TCA cycle: 1, 0
- superpathway of fatty acid biosynthesis II (plant): 1, 0
- palmitate biosynthesis I (animals and fungi): 1, 0
- superpathway of branched chain amino acid biosynthesis: 1, 0
- superpathway of methylglyoxal degradation: 1, 0
- superpathway of phospholipid biosynthesis I (bacteria): 1, 0
- Arachidonic acid metabolism: 1, 0
- Drug metabolism - cytochrome P450: 1, 0
- Phosphonate and phosphinate metabolism: 1, 0
- sulfide oxidation III (persulfide dioxygenase): 1, 0
- ketogluconate metabolism: 1, 0
- Limonene and pinene degradation: 1, 0
- ATP biosynthesis: 1, 0
- L-leucine degradation I: 1, 0

Biomass reaction Biomass_Bacteria: 54.613 H2O + 59.98 ATP + 0.001787 NAD + 4.5e-05 NADH + 0.000335 NADPH + 0.000112 NADP + 0.000168 CoA + 0.01128 NH3 + 0.000223 FAD + 0.000223 Pyridoxal phosphate + 0.000223 S-Adenosyl-L-methionine + 0.000279 Acetyl-CoA + 0.2557 L-Glutamate + 0.000223 Heme + 0.003008 Mn2+ + 0.5953 Glycine + 0.003008 Zn2+ + 0.4991 L-Alanine + 0.2091 GTP + 0.3334 L-Lysine + 0.2342 L-Aspartate + 0.000223 GSH + 0.00376 Sulfate + 0.2874 L-Arginine + 0.1298 CTP + 0.2557 L-Glutamine + 0.2097 L-Serine + 0.000223 TPP + 0.003008 Cu2+ + 0.1493 L-Methionine + 0.1401 UTP + 0.004512 Ca2+ + 0.05523 L-Tryptophan + 0.18 L-Phenylalanine + 0.134 L-Tyrosine + 3.1e-05 Malonyl-CoA + 9.8e-05 Succinyl-CoA + 0.08899 L-Cysteine + 0.000223 Tetrahydrofolate + 0.004512 Cl- + 0.4378 L-Leucine + 0.02481 dATP + 0.03327 Putrescine + 0.0921 L-Histidine + 0.000223 5-10-Methylenetetrahydrofolate + 0.2148 L-Proline + 0.2342 L-Asparagine + 0.003008 Co2+ + 0.4119 L-Valine + 0.2465 L-Threonine + 0.000223 10-Formyltetrahydrofolate + 0.000223 Chorismate + 0.000223 Riboflavin + 0.02561 dGTP + 0.007519 Mg + 0.006744 Spermidine + 0.2823 L-Isoleucine + 0.000223 5-Methyltetrahydrofolate + 0.02561 dCTP + 0.02481 TTP + 0.000223 Siroheme + 5.5e-05 Bactoprenyl diphosphate + 0.006767 Fe2+ + 0.006767 fe3 + 0.001345 two linked disacharide tripeptide murein units (uncrosslinked, middle of chain) + 0.000605 two disacharide linked murein units, tripeptide crosslinked tetrapeptide (A2pm->D-ala) (middle of chain) + 0.005381 two linked disacharide tetrapeptide murein units (uncrosslinked, middle of chain) + 0.005448 two disacharide linked murein units, tetrapeptide corsslinked tetrapeptide (A2pm->D-ala) (middle of chain) + 0.000673 three disacharide linked murein units (tetrapeptide crosslinked tetrapeptide (A2pm->D-ala) & tetrapeptide corsslinked tetrapeptide (A2pm->D-ala)) (middle of chain) => 59.81 ADP + 58.8062 Phosphate + 0.7498 PPi + 59.81 H+ + Biomass